One subsystem of Generated by homology with MetaCyc database (JunGeng/Microbiota-D3), a genome-scale metabolic model of Streptococcus sp. M143: 7 reactions and 1 gene.

- (R)-3-Hydroxydecanoyl-[acyl-carrier protein] → O-(S-2E-decenoylpantetheine-4'-phosphoryl)-L-serine residue + H2O in the system. (R)3-hydroxydecenoyl-[acp]-[acyl-carrier protein]hydro-lyase (trans-Delta2-decenoyl-[acyl-carrier-protein]-forming);(R)-3-hydroxydecanoyl-[acp] dehydratase;(3R)-3-hydroxydecanoyl-[acyl-carrier protein] dehydratase;3-hydroxydecanoyl-[acp] dehydrase;(3R)-3-hydroxydecanoyl-[acp] dehydratase;3-hydroxydecanoyl-[acyl-carrier-protein] dehydratase (EC 2.3.1.86, 2.3.1.85, 4.2.1.59), encoded by WP_000565514.1.
- HMA → (2E)-Tetradecenoyl-[acp] + H2O in the system. (3R)-3-hydroxymyristoyl-[acyl-carrier protein] dehydratase;(R)-3-hydroxymyristoyl-[acp] dehydratase;(R)3-hydroxymyristoyl-[acp]-[acyl-carrier protein]hydro-lyase (trans-tetradeca-2-enoyl-[acyl-carrier-protein]-forming) (EC 2.3.1.86, 2.3.1.85, 4.2.1.59), encoded by WP_000565514.1.
- Beta-3-hydroxybutyryl-ACPs → Crotonyl-ACPs + H2O in the system. 3-hydroxyacyl-ACP dehydratase, mitochondrial;(3R)-3-hydroxybutanoyl-[acyl-carrier-protein] dehydrase;(R)-3-hydroxybutanoyl-[acyl-carrier protein] hydro-lyase;(R)-3-hydroxybutanoyl-[acp] dehydratase;(3R)-3-hydroxybutanoyl-[acyl-carrier protein] dehydratase (EC 2.3.1.86, 2.3.1.85, 4.2.1.59), encoded by WP_000565514.1.
- 3-Hydroxy-octanoyl-ACPs → (2E)-Octenoyl-[acp] + H2O in the system. (R)3-hydroxyoctanoyl-[acp]-[acyl-carrier protein]hydro-lyase (trans-oct-2-enoyl-[acyl-carrier-protein]-forming);(3R)-3-hydroxyoctanoyl-[acyl-carrier protein] dehydratase;(R)-3-hydroxyoctanoyl-[acp]dehydratase;3-hydroxyoctanoyl-[acp] dehydratase;3-hydroxyoctanoyl-[acyl-carrier-protein] dehydratase (EC 2.3.1.86, 2.3.1.85, 4.2.1.59), encoded by WP_000565514.1.
- D-3-Hydroxyhexanoyl-[acp] → (2E)-Hexenoyl-[acp] + H2O in the system. (R)-3-hydroxyhexanoyl-[acp] dehydratase;(3R)-3-hydroxyhexanoyl-[acyl-carrier protein] dehydratase;(R)3-hydroxyhexanoyl-[acp]-[acyl-carrier protein]hydro-lyase (trans-hex-2-enoyl-[acyl-carrier-protein]-forming) (EC 2.3.1.86, 2.3.1.85, 4.2.1.59), encoded by WP_000565514.1.
- D-3-Hydroxydodecanoyl-[acp] → (2E)-Dodecenoyl-[acp] + H2O in the system. (3R)-3-hydroxydodecanoyl dehydratase;(R)-3-hydroxydodecanoyl-[acp] dehydratase;(3R)-3-hydroxydodecanoyl-[acyl-carrier protein] dehydratase;(R)3-hydroxydodecanoyl-[acp]-[acyl-carrier protein]hydro-lyase (trans-dodeca-2-enoyl-[acyl-carrier-protein]-forming) (EC 2.3.1.86, 2.3.1.85, 4.2.1.59), encoded by WP_000565514.1.
- O-(S-3R-hydroxyhexadecanoylpantetheine-4'-phosphoryl)-L-serine residue → (2E)-Hexadecenoyl-[acp] + H2O in the system. (R)-3-hydroxypalmitoyl-ACP dehydratase;3-hydroxypalmitoyl-[acp] dehydratase;(3R)-3-hydroxypalmitoyl-[acyl-carrier protein] dehydratase (EC 2.3.1.86, 2.3.1.85, 4.2.1.59), encoded by WP_000565514.1. PMID 4881058.

Subsystem: palmitate biosynthesis I (animals and fungi)